AGORA2 Streptococcus mutans NLML4: Cell wall biosynthesis
Organism: Streptococcus mutans NLML4
61 reactions and 35 genes.

1. R07384 (CDPEAS)
   CMP + 2 H+ + Plasmenylethanolamine <-> 1-Alkenyl-2-acylglycerol + CDP-ethanolamine(1-)  (cytosol)
   Genes: SMU69_RS06535 or WP_002285809.1

2. CDP-glycerol polyglycerophosphate glycerophosphotransferase (CDPGLYCGPT)
   N-Acetyl-beta-D-mannosaminyl-1,4-N-acetyl-D- glucosaminyldiphosphoundecaprenol + 45 CDPglycerol <-> 45 CMP + 45 H+ + Prenol-45n teichoic acid  (cytosol)

3. D-alanine-polyphosphoribitol ligase (ALAPGPL)
   45 D-alanine + 45 ATP + Prenol-45n teichoic acid -> 45 AMP + 45 H2O + 45 Diphosphate + Prenol-45n teichoic acid-alanine substituted  (cytosol)
   Genes: (SMU69_RS02385 or dltC) and SMU69_RS02375 and SMU69_RS02390 and SMU69_RS02380

4. Teichoic acid D-alanine substituted export (TECAAE)
   Peptidoglycan polymer (n-1 subunits) + Prenol-45n teichoic acid-alanine substituted <-> glycerol teichoic acid (n=45), linked, D-ala substituted + Undecaprenyl phosphate  (cytosol)

5. UDP-N-acetylglucosamine:undecaprenylphosphate N-acetylglucosamine -1-phosphate transferase (ACGAMT), EC 2.7.8.33
   UDP-N-acetyl-alpha-D-glucosamine(2-) + Undecaprenyl phosphate -> UMP + Undecaprenyl diphospho N-acetyl-glucosamine  (cytosol)
   Genes: SMU69_RS04515

6. Minor teichoic acid synthesis (n=30) (TECA4S)
   H2O + 30 UDP-N-acetyl-D-galactosamine(2-) + 30 UDPglucose <-> minor teichoic acid (acetylgalactosamine glucose phosphate, n=30) + 30 UDP + 30 UMP  (cytosol)

7. phospho-N-acetylmuramoyl-pentapeptide-transferase (gamma-glutamate) (PAPPT2), EC 2.7.8.13
   UDP-N-acetylmuramoyl-L-alanyl-gamma-D-glutamyl-L-lysyl-D-alanyl-D-alanine + Undecaprenyl phosphate -> Undecaprenyl-diphospho-N-acetylmuramoyl-L-alanyl-gamma-D-glutamyl-L-lysyl-D-alanyl-D-alanine + UMP  (cytosol)
   Genes: WP_002285809.1 or SMU69_RS06535

8. UDP-N-acetylglucosamine-N-acetylmuramyl-(pentapeptide)pyrophosphoryl-undecaprenol N-acetylglucosamine transferase (UAGPT2), EC 2.4.1.227
   Undecaprenyl-diphospho-N-acetylmuramoyl-L-alanyl-gamma-D-glutamyl-L-lysyl-D-alanyl-D-alanine + UDP-N-acetyl-alpha-D-glucosamine(2-) -> H+ + Undecaprenyl-diphospho-N-acetylmuramoyl-(N-acetylglucosamine)-L-alanyl-gamma-D-glutamyl-L-lysyl-D-alanyl-D-alanine + UDP  (cytosol)
   Genes: SMU69_RS07550 or WP_002266313.1

9. glutamine synthetase (uaaGgla) (GLNSP2), EC 6.3.1.2
   ATP + Ammonium + Undecaprenyl-diphospho-N-acetylmuramoyl-(N-acetylglucosamine)-L-alanyl-gamma-D-glutamyl-L-lysyl-D-alanyl-D-alanine -> ADP + H+ + phosphate + Undecaprenyl-diphospho-N-acetylmuramoyl-(N-acetylglucosamine)-L-alanyl-D-isoglutaminyl-L-lysyl-D-alanyl-D-alanine  (cytosol)
   Genes: SMU69_RS05505

10. phospho-N-acetylmuramoyl-pentapeptide-transferase (meso-2,6-diaminopimelate) (PAPPT3), EC 2.7.8.13
   Undecaprenyl phosphate + UDP-N-acetylmuramoyl-L-alanyl-D-glutamyl-meso-2,6-diaminopimeloyl-D-alanyl-D-alanine -> Undecaprenyl-diphospho-N-acetylmuramoyl-L-alanyl-D-glutamyl-meso-2,6-diaminopimeloyl-D-alanyl-D-alanine + UMP  (cytosol)
   Genes: WP_002285809.1 or SMU69_RS06535

11. UDP-N-acetylglucosamine-N-acetylmuramyl-(pentapeptide)pyrophosphoryl-undecaprenol N-acetylglucosamine transferase (UAGPT3), EC 2.4.1.227
   UDP-N-acetyl-alpha-D-glucosamine(2-) + Undecaprenyl-diphospho-N-acetylmuramoyl-L-alanyl-D-glutamyl-meso-2,6-diaminopimeloyl-D-alanyl-D-alanine -> H+ + Undecaprenyl-diphospho-N-acetylmuramoyl-(N-acetylglucosamine)-L-ala-D-glu-meso-2,6-diaminopimeloyl-D-ala-D-ala + UDP  (cytosol)
   Genes: SMU69_RS07550 or WP_002266313.1

12. glutamine synthetase (uaagmda) (GLNSP3), EC 6.3.1.2
   ATP + Ammonium + Undecaprenyl-diphospho-N-acetylmuramoyl-(N-acetylglucosamine)-L-ala-D-glu-meso-2,6-diaminopimeloyl-D-ala-D-ala -> ADP + H+ + phosphate + Undecaprenyl-diphospho-N-acetylmuramoyl-(N-acetylglucosamine)-L-alanyl-D-glutaminyl-meso-2,6-diaminopimeloyl-D-alanyl-D-alanine  (cytosol)
   Genes: SMU69_RS05505

13. Peptidoglycan subunit synthesis (PEPGLY)
   Peptidoglycan polymer (n-1 subunits) + H+ + Undecaprenyl-diphospho-N-acetylmuramoyl-(N-acetylglucosamine)-L-ala-D-glu-meso-2,6-diaminopimeloyl-D-ala-D-ala -> Peptidoglycan polymer (n subunits) + CO2 + Undecaprenyl diphosphate  (cytosol)
   Genes: SMU69_RS01160 or SMU69_RS03775 or SMU69_RS07935

14. undecaprenyl-diphosphatase (UDCPDP), EC 3.6.1.27
   H2O + Undecaprenyl diphosphate -> H+ + phosphate + Undecaprenyl phosphate  (cytosol)
   Genes: WP_002285870.1 or SMU69_RS04525

15. Teichoic acid glucose substituted export (TECAGE)
   Peptidoglycan polymer (n-1 subunits) + Prenol-45n teichoic acid-glucose substituted <-> glycerol teichoic acid (n=45), linked, glucose substituted + Undecaprenyl phosphate  (cytosol)

16. Teichoic acid unsubstituted export (TECAUE)
   Peptidoglycan polymer (n-1 subunits) + Prenol-45n teichoic acid <-> glycerol teichoic acid (n=45), linked, unsubstituted + Undecaprenyl phosphate  (cytosol)

17. Polyglycerol-phosphate alpha-glucosyltransferase (PGPGT)
   Prenol-45n teichoic acid + 45 UDPglucose <-> 45 H+ + Prenol-45n teichoic acid-glucose substituted + 45 UDP  (cytosol)

18. Ethanolamine ammonia-lyase (ETHAAL), EC 4.3.1.7
   Ethanolamine -> Acetaldehyde + Ammonium  (cytosol)
   Genes: SMU69_RS04170 or WP_002277770.1

19. glucosamine-1-phosphate N-acetyltransferase (G1PACT), EC 2.3.1.157
   Acetyl-CoA + D-Glucosamine 1-phosphate -> N-Acetyl-D-glucosamine 1-phosphate + CoA + H+  (cytosol)
   Genes: 857129.3.1294_5_4.peg

20. glutamine synthetase (uaaAgld) (GLNSP1), EC 6.3.1.2
   ATP + Ammonium + Undecaprenyl-diphospho-N-acetylmuramoyl-(N-acetylglucosamine)-L-alanyl-D-glutamyl-L-lysyl-D-alanyl-D-alanine -> ADP + H+ + phosphate + Undecaprenyl-diphospho-N-acetylmuramoyl-(N-acetylglucosamine)-L-alanyl-D-glutaminyl-L-lysyl-D-alanyl-D-alanine  (cytosol)
   Genes: SMU69_RS05505

21. Hexadecanoyl(palmitoyl)-glycerol-3-phosphate O-acyltransferase (HDG3PACT)
   Glycerol 3-phosphate + fa6coa,Iso-C16:0 CoA Isohexadecanoyl-CoA <-> 1-hexadecanoyl-sn-glycerol 3-phosphate + CoA  (cytosol)
   Genes: WP_002268210.1 or (SMU69_RS03675 and SMU69_RS04855)

22. isoheptadecanoyl-UDP-glucosyltransferase (monoglucosyl) (IHDUDPMG)
   1,2-Diisoheptadecanoyl-sn-glycerol + UDPglucose <-> H+ + Monoglucosyl-1,2 diisoheptadecanoylglycerol + UDP  (cytosol)

23. isoheptadecanoyl-UDP-glucosyltransferase (diglucosyl) (IHDUDPG)
   Monoglucosyl-1,2 diisoheptadecanoylglycerol + UDPglucose <-> Diglucosyl-1,2 diisoheptadecanoylglycerol + H+ + UDP  (cytosol)

24. isoheptadecanoyl-lipoteichoic acid synthesis (n=24), linked, unsubstituted (TECA1SI17), EC 2.7.8.12
   24 CDPglycerol + Diglucosyl-1,2 diisoheptadecanoylglycerol <-> 24 CMP + 24 H+ + Isoheptadecanoyllipoteichoic acid (n=24), linked, unsubstituted  (cytosol)

25. Isoheptadecanoyl-lipoteichoic acid synthesis n=24 linked glucose substituted (TECA2SI17)
   Isoheptadecanoyllipoteichoic acid (n=24), linked, unsubstituted + 24 UDPglucose <-> 24 H+ + Isoheptadecanoyllipoteichoic acid (n=24), linked, glucose substituted + 24 UDP  (cytosol)

26. Isoheptadecanoyl-lipoteichoic acid synthesis n=24 unlinked D-alanine substituted (TECA3SI17)
   24 D-alanine + 24 ATP + Isoheptadecanoyllipoteichoic acid (n=24), linked, unsubstituted -> 24 AMP + 24 H2O + Isoheptadecanoyllipoteichoic acid (n=24), linked, D-alanine substituted + 24 Diphosphate  (cytosol)
   Genes: SMU69_RS02390

27. isoheptadecanoyl-lipoteichoic acid synthesis (n=24), linked, N-acetylglucosamine substituted (TECA5SI17), EC 2.7.8.-
   Isoheptadecanoyllipoteichoic acid (n=24), linked, unsubstituted + 24 UDP-N-acetyl-alpha-D-glucosamine(2-) <-> 24 H+ + Isoheptadecanoyllipoteichoic acid (n=24), linked, N-acetyl-D-glucosamine + 24 UDP  (cytosol)
   Genes: SMU69_RS04515

28. phosphoglucosamine mutase (PGAMT), EC 5.4.2.10
   D-Glucosamine 1-phosphate <-> D-Glucosamine 6-phosphate  (cytosol)
   Genes: 857129.3.1276_3.peg

29. Stearoyl-glycerol-3-phosphate O-acyltransferase (SGAT)
   Glycerol 3-phosphate + Stearoyl-CoA (n-C18:0CoA) -> 1-octadecanoyl-sn-glycerol 3-phosphate + CoA  (cytosol)
   Genes: WP_002268210.1 or (SMU69_RS04855 and SMU69_RS03675)

30. Stearoyl-UDP-glucosyltransferase monoglucosyl (SUDPMGT)
   1,2-Diacyl-sn-glycerol (dioctadecanoyl, n-C18:0) + UDPglucose -> H+ + Monoglucosyl-1,2 distearoylglycerol + UDP  (cytosol)

31. Stearoyl-UDP-glucosyltransferase diglucosyl (SUDPDGT)
   Monoglucosyl-1,2 distearoylglycerol + UDPglucose -> Diglucosyl-1,2 distearoylglycerol + H+ + UDP  (cytosol)

32. stearoyl-lipoteichoic acid synthesis (n=24), linked, unsubstituted (TECA1S180), EC 2.7.8.12
   24 CDPglycerol + Diglucosyl-1,2 distearoylglycerol <-> 24 CMP + 24 H+ + Stearoyllipoteichoic acid (n=24), linked, unsubstituted  (cytosol)

33. Stearoyl-lipoteichoic acsd synthesis n=24 linked glucose substituted (TECA2S180)
   Stearoyllipoteichoic acid (n=24), linked, unsubstituted + 24 UDPglucose <-> 24 H+ + Stearoyllipoteichoic acid (n=24), linked, glucose substituted + 24 UDP  (cytosol)

34. Stearoyl-lipoteichoic acid synthesis n=24 unlinked D-alanine substituted (TECA3S180)
   24 D-alanine + 24 ATP + Stearoyllipoteichoic acid (n=24), linked, unsubstituted -> 24 AMP + 24 H2O + 24 Diphosphate + Stearoyllipoteichoic acid (n=24), linked, D-alanine substituted  (cytosol)
   Genes: SMU69_RS02390

35. stearoyl-lipoteichoic acid synthesis (n=24), linked, N-acetylglucosamine substituted (TECA5S180), EC 2.7.8.-
   Stearoyllipoteichoic acid (n=24), linked, unsubstituted + 24 UDP-N-acetyl-alpha-D-glucosamine(2-) <-> 24 H+ + Stearoyllipoteichoic acid (n=24), linked, N-acetyl-D-glucosamine + 24 UDP  (cytosol)
   Genes: SMU69_RS04515

36. Tetradecanoyl-CoA(myristoyl)-glycerol-3-phosphate O-acyltransferase (TDG3PACT)
   Glycerol 3-phosphate + Tetradecanoyl-CoA (n-C14:0CoA) <-> 1-tetradecanoyl-sn-glycerol 3-phosphate + CoA  (cytosol)
   Genes: WP_002268210.1 or (SMU69_RS04855 and SMU69_RS03675)

37. DTDP-4-Dehydrorhamnose 3, 5-Epimerase (TDPDRE), EC 5.1.3.13
   dTDP-4-dehydro-6-deoxy-alpha-D-glucose(2-) -> dTDP-4-dehydro-6-deoxy-L-mannose(2-)  (cytosol)
   Genes: SMU69_RS03355 or WP_002283091.1

38. anteisoheptadecanoyl-lipoteichoic acid synthesis (n=24), linked, unsubstituted (TECA1SAI17), EC 2.7.8.12
   24 CDPglycerol + Diglucosyl-1,2 dianteisoheptadecanoylglycerol <-> Anteisoheptadecanoyllipoteichoic acid (n=24), linked, unsubstituted + 24 CMP + 24 H+  (cytosol)

39. Anteisoheptadecanoyl-lipoteichoic acid synthesis n=24 linked glucose substituted (TECA2SAI17)
   Anteisoheptadecanoyllipoteichoic acid (n=24), linked, unsubstituted + 24 UDPglucose <-> Anteisoheptadecanoyllipoteichoic acid (n=24), linked, glucose substituted + 24 H+ + 24 UDP  (cytosol)

40. Anteisoheptadecanoyl-lipoteichoic acid synthesis n=24 unlinked D-alanine substituted (TECA3SAI17)
   Anteisoheptadecanoyllipoteichoic acid (n=24), linked, unsubstituted + 24 D-alanine + 24 ATP -> Anteisoheptadecanoyllipoteichoic acid (n=24), linked, D-alanine substituted + 24 AMP + 24 H2O + 24 Diphosphate  (cytosol)
   Genes: SMU69_RS02390

41. anteisoheptadecanoyl-lipoteichoic acid synthesis (n=24), linked, N-acetylglucosamine substituted (TECA5SAI17), EC 2.7.8.-
   Anteisoheptadecanoyllipoteichoic acid (n=24), linked, unsubstituted + 24 UDP-N-acetyl-alpha-D-glucosamine(2-) <-> Anteisoheptadecanoyllipoteichoic acid (n=24), linked, N-acetyl-D-glucosamine + 24 H+ + 24 UDP  (cytosol)
   Genes: SMU69_RS04515

42. Myristoyl-lipoteichoic acid synthesis n=24 unlinked D-alanine substituted (TECA3S140)
   24 D-alanine + 24 ATP + Myristoyllipoteichoic acid (n=24), linked, unsubstituted -> 24 AMP + 24 H2O + Myristoyllipoteichoic acid (n=24), linked, D-alanine substituted + 24 Diphosphate  (cytosol)
   Genes: SMU69_RS02390

43. Palmitoyl-lipoteichoic acid synthesis n=24 unlinked D-alanine substituted (TECA3S160)
   24 D-alanine + 24 ATP + Palmitoyllipoteichoic acid (n=24), linked, unsubstituted -> 24 AMP + 24 H2O + Palmitoyllipoteichoic acid (n=24), linked, D-alanine substituted + 24 Diphosphate  (cytosol)
   Genes: SMU69_RS02390

44. Anteisopentadecanoyl-lipoteichoic acid synthesis n=24 unlinked D-alanine substituted (TECA3SAI15)
   Anteisopentadecanoyllipoteichoic acid (n=24), linked, unsubstituted + 24 D-alanine + 24 ATP -> Anteisopentadecanoyllipoteichoic acid (n=24), linked, D-alanine substituted + 24 AMP + 24 H2O + 24 Diphosphate  (cytosol)
   Genes: SMU69_RS02390

45. Isotetradecanoyl-lipoteichoic acid synthesis n=24 unlinked D-alanine substituted (TECA3SI14)
   24 D-alanine + 24 ATP + Isotetradecanoyllipoteichoic acid (n=24), linked, unsubstituted -> 24 AMP + 24 H2O + Isotetradecanoyllipoteichoic acid (n=24), linked, D-alanine substituted + 24 Diphosphate  (cytosol)
   Genes: SMU69_RS02390

46. Isopentadecanoyl-lipoteichoic acid synthesis n=24 unlinked D-alanine substituted (TECA3SI15)
   24 D-alanine + 24 ATP + Isopentadecanoyllipoteichoic acid (n=24), linked, unsubstituted -> 24 AMP + 24 H2O + Isopentadecanoyllipoteichoic acid (n=24), linked, D-alanine substituted + 24 Diphosphate  (cytosol)
   Genes: SMU69_RS02390

47. Isohexadecanoyl-lipoteichoic acid synthesis n=24 unlinked D-alanine substituted (TECA3SI16)
   24 D-alanine + 24 ATP + Isohexadecanoyllipoteichoic acid (n=24), linked, unsubstituted -> 24 AMP + 24 H2O + Isohexadecanoyllipoteichoic acid (n=24), linked, D-alanine substituted + 24 Diphosphate  (cytosol)
   Genes: SMU69_RS02390

48. myristoyl-lipoteichoic acid synthesis (n=24), linked, N-acetylglucosamine substituted (TECA5S140), EC 2.7.8.-
   Myristoyllipoteichoic acid (n=24), linked, unsubstituted + 24 UDP-N-acetyl-alpha-D-glucosamine(2-) <-> 24 H+ + Myristoyllipoteichoic acid (n=24), linked, N-acetyl-D-glucosamine + 24 UDP  (cytosol)
   Genes: SMU69_RS04515

49. palmitoyl-lipoteichoic acid synthesis (n=24), linked, N-acetylglucosamine substituted (TECA5S160), EC 2.7.8.-
   Palmitoyllipoteichoic acid (n=24), linked, unsubstituted + 24 UDP-N-acetyl-alpha-D-glucosamine(2-) <-> 24 H+ + Palmitoyllipoteichoic acid (n=24), linked, N-acetyl-D-glucosamine + 24 UDP  (cytosol)
   Genes: SMU69_RS04515

50. anteisopentadecanoyl-lipoteichoic acid synthesis (n=24), linked, N-acetylglucosamine substituted (TECA5SAI15), EC 2.7.8.-
   Anteisopentadecanoyllipoteichoic acid (n=24), linked, unsubstituted + 24 UDP-N-acetyl-alpha-D-glucosamine(2-) <-> Anteisopentadecanoyllipoteichoic acid (n=24), linked, N-acetyl-D-glucosamine + 24 H+ + 24 UDP  (cytosol)
   Genes: SMU69_RS04515

51. isotetradecanoyl-lipoteichoic acid synthesis (n=24), linked, N-acetylglucosamine substituted (TECA5SI14), EC 2.7.8.-
   Isotetradecanoyllipoteichoic acid (n=24), linked, unsubstituted + 24 UDP-N-acetyl-alpha-D-glucosamine(2-) <-> 24 H+ + Isotetradecanoyllipoteichoic acid (n=24), linked, N-acetyl-D-glucosamine + 24 UDP  (cytosol)
   Genes: SMU69_RS04515

52. isopentadecanoyl-lipoteichoic acid synthesis (n=24), linked, N-acetylglucosamine substituted (TECA5SI15), EC 2.7.8.-
   Isopentadecanoyllipoteichoic acid (n=24), linked, unsubstituted + 24 UDP-N-acetyl-alpha-D-glucosamine(2-) <-> 24 H+ + Isopentadecanoyllipoteichoic acid (n=24), linked, N-acetyl-D-glucosamine + 24 UDP  (cytosol)
   Genes: SMU69_RS04515

53. isohexadecanoyl-lipoteichoic acid synthesis (n=24), linked, N-acetylglucosamine substituted (TECA5SI16), EC 2.7.8.-
   Isohexadecanoyllipoteichoic acid (n=24), linked, unsubstituted + 24 UDP-N-acetyl-alpha-D-glucosamine(2-) <-> 24 H+ + Isohexadecanoyllipoteichoic acid (n=24), linked, N-acetyl-D-glucosamine + 24 UDP  (cytosol)
   Genes: SMU69_RS04515

54. UDP-N-acetylenolpyruvoylglucosamine reductase (UAPGR), EC 1.1.1.158
   H+ + NADPH + UDP-N-acetyl-3-O-(1-carboxyvinyl)-D-glucosamine -> NADP+ + UDP-N-acetylmuramate  (cytosol)
   Genes: SMU69_RS02880 or WP_002285901.1

55. UDP-N-acetylmuramoyl-L-alanine synthetase (UAMAS), EC 6.3.2.8
   L-alanine + ATP + UDP-N-acetylmuramate -> ADP + H+ + phosphate + UDP-N-acetylmuramoyl-L-alanine  (cytosol)
   Genes: SMU69_RS02195

56. UDP-N-acetylmuramoyl-L-alanyl-D-glutamate synthetase (UAMAGS), EC 6.3.2.9
   ATP + D-Glutamate + UDP-N-acetylmuramoyl-L-alanine -> ADP + H+ + phosphate + UDP-N-acetylmuramoyl-L-alanyl-D-glutamate  (cytosol)
   Genes: WP_002285789.1 or SMU69_RS07555

57. UDP-N-acetylmuramoyl-L-alanyl-D-glutamate:L-lysine ligase (AMAGLL)
   ATP + L-lysine + UDP-N-acetylmuramoyl-L-alanyl-D-glutamate <-> ADP + H+ + phosphate + UDP-N-acetylmuramoyl-L-alanyl-alpha-D-glutamyl-L-lysine  (cytosol)
   Genes: I6L88_RS07430 or SMU69_RS05725

58. UDP-N-acetylmuramoyl-L-alanyl-D-glutamyl-meso-2,6-diaminopimelate synthetase (UAAGDS), EC 6.3.2.13
   meso-2,6-Diaminoheptanedioate + ATP + UDP-N-acetylmuramoyl-L-alanyl-D-glutamate -> ADP + H+ + phosphate + UDP-N-acetylmuramoyl-L-alanyl-D-gamma-glutamyl-meso-2,6-diaminopimelate  (cytosol)
   Genes: WP_002277733.1

59. UDP-N-acetylmuramoyl-L-alanyl-D-glutamyl-meso-2,6-diaminopimeloyl-D-alanyl-D-alanine synthetase (UGMDDS), EC 6.3.2.15
   D-Alanyl-D-alanine + ATP + UDP-N-acetylmuramoyl-L-alanyl-D-gamma-glutamyl-meso-2,6-diaminopimelate -> ADP + H+ + phosphate + UDP-N-acetylmuramoyl-L-alanyl-D-glutamyl-meso-2,6-diaminopimeloyl-D-alanyl-D-alanine  (cytosol)

60. Undecaprenyl diphosphate synthase (UDCPDPS), EC 2.5.1.31
   Farnesyl diphosphate + 8 Isopentenyl diphosphate -> 8 Diphosphate + Undecaprenyl diphosphate  (cytosol)
   Genes: SMU69_RS05330

61. URFGTT, EC 2.1.1.-
   2-Octaprenyl-6-methoxy-1,4-benzoquinone + S-Adenosyl-L-methionine -> 2-Octaprenyl-3-methyl-6-methoxy-1,4-benzoquinone + S-Adenosyl-L-homocysteine + H+  (cytosol)
   Genes: 857129.3.1430_13.peg